KT2440-Final (SBRG/Pseudomonas_putida_GEMs): Histidine metabolism
Organism: Pseudomonas putida KT2440
18 reactions and 18 genes.
The model file names no subsystems; reactions are grouped by the subsystem or pathway that their identifiers have in BiGG, VMH, KEGG or MetaCyc, so a group may be only a fragment of its pathway.

1. phosphoribosylpyrophosphate synthetase, EC 2.7.6.1
   ATP + Alpha-D-Ribose 5-phosphate ⇌ AMP + H+ + 5-Phospho-alpha-D-ribose 1-diphosphate  (cytosol)
   Genes: prs [PP_0722]
   MetaNetX MNXR103215

2. ATP phosphoribosyltransferase, EC 2.4.2.17
   ATP + 5-Phospho-alpha-D-ribose 1-diphosphate → Diphosphate + 1-(5-Phosphoribosyl)-ATP  (cytosol)
   Genes: hisG [PP_0965] and hisZ [PP_4890]

3. phosphoribosyl ATP pyrophosphatase, EC 3.6.1.31
   H2O + 1-(5-Phosphoribosyl)-ATP → H+ + Diphosphate + 1-(5-Phosphoribosyl)-AMP  (cytosol)
   Genes: hisE [PP_5015]

4. phosphoribosyl AMP cyclohydrolase, EC 3.5.4.19
   H2O + 1-(5-Phosphoribosyl)-AMP → 1-(5-Phosphoribosyl)-5-[(5-phosphoribosylamino)methylideneamino]imidazole-4-carboxamide  (cytosol)
   Genes: hisI [PP_5014]

5. 1 5 phosphoribosyl 5 5 phosphoribosylamino methylideneamino imidazole 4 carboxamide isomerase, EC 5.3.1.16
   1-(5-Phosphoribosyl)-5-[(5-phosphoribosylamino)methylideneamino]imidazole-4-carboxamide ⇌ 5-[(5-phospho-1-deoxyribulos-1-ylamino)methylideneamino]-1-(5-phosphoribosyl)imidazole-4-carboxamide  (cytosol)
   Genes: hisA [PP_0292]

6. Imidazole glycerol 3 phosphate synthase, EC 2.4.2.-, 4.1.3.-, 4.3.2.
   L-Glutamine + 5-[(5-phospho-1-deoxyribulos-1-ylamino)methylideneamino]-1-(5-phosphoribosyl)imidazole-4-carboxamide → 5-Amino-1-(5-Phospho-D-ribosyl)imidazole-4-carboxamide + D-erythro-1-(Imidazol-4-yl)glycerol 3-phosphate + L-Glutamate + H+  (cytosol)
   Genes: hisF [PP_0293] and hisH [PP_0290]

7. imidazoleglycerol phosphate dehydratase, EC 4.2.1.19
   D-erythro-1-(Imidazol-4-yl)glycerol 3-phosphate → H2O + 3-(Imidazol-4-yl)-2-oxopropyl phosphate  (cytosol)
   Genes: hisB [PP_0289]

8. histidinol phosphate transaminase, EC 2.6.1.9
   L-Glutamate + 3-(Imidazol-4-yl)-2-oxopropyl phosphate → 2-Oxoglutarate + L-Histidinol phosphate  (cytosol)
   Genes: hisC [PP_0967]

9. histidinol phosphatase, EC 3.1.3.15
   H2O + L-Histidinol phosphate → L-Histidinol + Phosphate  (cytosol)
   Genes: gmhB [PP_0059]

10. histidinol dehydrogenase, EC 1.1.1.23
   H2O + L-Histidinol + 2 Nicotinamide adenine dinucleotide → 3 H+ + L-Histidine + 2 Nicotinamide adenine dinucleotide - reduced  (cytosol)
   Genes: hisD [PP_0966]

11. histidase, EC 4.3.1.3
   L-Histidine → Ammonium + Urocanate  (cytosol)
   Genes: hutH [PP_5032]

12. urocanase, EC 4.2.1.49
   H2O + Urocanate → 4-Imidazolone-5-propanoate  (cytosol)
   Genes: hutU [PP_5033]

13. imidazolonepropionase, EC 3.5.2.7
   4-Imidazolone-5-propanoate + H2O → N-Formimidoyl-L-glutamate + H+  (cytosol)
   Genes: hutI [PP_5030]

14. N formimino L glutamate inimohydrolase, EC 3.5.3.13
   N-Formimidoyl-L-glutamate + H2O + H+ → N-Formyl-L-glutamate + Ammonium  (cytosol)
   Genes: hutF [PP_5036]

15. N Formyl L glutamate amidohydrolase, EC 3.5.1.68
   N-Formyl-L-glutamate + H2O → Formate + L-Glutamate  (cytosol)
   Genes: hutG [PP_5029]

16. Histidinol dehydrogenase, cytosol, EC 1.1.1.23
   H2O + L-Histidinol + 2 Nicotinamide adenine dinucleotide → 3 H+ + L-Histidine + 2 Nicotinamide adenine dinucleotide - reduced  (cytosol)
   Genes: hisD [PP_0966]
   MetaNetX MNXR101877

17. 1-(5-phosphoribosyl)-5-[(5-phosphoribosylamino)methylideneamino]imidazole-4-carboxamide isomerase,, EC 5.3.1.16
   1-(5-Phosphoribosyl)-5-[(5-phosphoribosylamino)methylideneamino]imidazole-4-carboxamide → 5-[(5-phospho-1-deoxyribulos-1-ylamino)methylideneamino]-1-(5-phosphoribosyl)imidazole-4-carboxamide  (cytosol)
   Genes: hisA [PP_0292] or hisF [PP_0293]

18. Phosphoribosyl-AMP cyclohydrolase,, EC 3.5.4.19
   H2O + 1-(5-Phosphoribosyl)-AMP → 1-(5-Phosphoribosyl)-5-[(5-phosphoribosylamino)methylideneamino]imidazole-4-carboxamide  (cytosol)
   Genes: PP_3320 or hisI [PP_5014]